Hepatocellular carcinoma - Canis lupus dingo (dingo)
KEGG pathway clud05225
Organism: Canis lupus dingo (dingo) (Eukaryotes > Animals > Mammals > Carnivora)
Derived from the reference map by orthology, which does not show that the pathway is active here.
Class: Human Diseases > Cancer: specific types

## Interactions and regulation (reference wiring, genes placed by orthology)
  TGFA activates 112661500 [EGFR].
  112661500 [EGFR] activates SHC1 group (SHC1, SHC2, SHC3, SHC4) and PIK3CD group (PIK3CD, PIK3CB, PIK3CA, PIK3R3, PIK3R1, PIK3R2).
  112661500 [EGFR] indirectly activates PLCG1/PLCG2.
  SHC1 group activates GRB2.
  GRB2 activates SOS2/SOS1.
  SOS2/SOS1 activates HRAS/KRAS/NRAS.
  HRAS/KRAS/NRAS activates ARAF/BRAF/RAF1.
  ARAF/BRAF/RAF1 activates MAP2K1/MAP2K2 by phosphorylation.
  MAP2K1/MAP2K2 activates MAPK3/MAPK1/112669083 [ERK] by phosphorylation.
  PLCG1/PLCG2 activates D-myo-Inositol 1,4,5-trisphosphate and Diacylglycerol.
  Diacylglycerol activates PRKCA/PRKCB/PRKCG.
  PRKCA/PRKCB/PRKCG activates ELK1.
  PIK3CD group activates Phosphatidylinositol-3,4,5-trisphosphate.
  Phosphatidylinositol-3,4,5-trisphosphate activates AKT2/AKT3/AKT1.
  AKT2/AKT3/AKT1 indirectly activates MTOR.
  AKT2/AKT3/AKT1 inhibits BAD.
  BAD inhibits BCL2L1.
  MTOR activates RPS6KB1/RPS6KB2.
  Calcium cation activates PRKCA/PRKCB/PRKCG.
  RB1 has lost its interaction with E2F1/E2F2/E2F3.
  IGF2 activates IGF1R.
  IGF1R activates SHC1 group and PIK3CD group.
  TERT activates DNA.
  PTEN has lost its interaction with Phosphatidylinositol-3,4,5-trisphosphate.
  TP53 has lost its interaction with CDKN1A, GADD45A/GADD45G/GADD45B, BAX, BAK1, DDB2 and POLK.
  The complex of CDK4/CDK6/112654545 [CDK4] + CCND1 phosphorylates RB1.
  RB1 dissociates from E2F1/E2F2/E2F3.
  TGFB1/TGFB2/TGFB3 activates the complex of TGFBR1 + TGFBR2.
  The complex of TGFBR1 + TGFBR2 has lost its interaction with SMAD2/SMAD3.
  SMAD2/SMAD3 binds SMAD4.
  WNT1 group (WNT1, WNT2B, WNT2, WNT3, WNT3A, WNT4, WNT5A, WNT5B, WNT6, WNT7A, WNT7B, WNT8A, WNT8B, WNT9B, WNT9A, WNT10A, WNT10B, WNT11, WNT16) activates the complex of LRP5/LRP6 + FZD7 group (FZD7, FZD1, FZD2, FZD3, FZD4, FZD5, FZD8, FZD6, FZD9, FZD10).
  FZD7 group activates DVL1/DVL2/DVL3.
  DVL1/DVL2/DVL3 binds 112672132 [FRAT1]/112672133 [FRAT2].
  DVL1/DVL2/DVL3 inhibits GSK3B.
  Superoxide inhibits KEAP1.
  KEAP1 inhibits NFE2L2.
  Acrolein inhibits KEAP1.
  Hydroperoxyl radical inhibits KEAP1.
  4-Hydroxynonenal inhibits KEAP1.
  The complex of AXIN1/AXIN2 + APC/APC2 + GSK3B inhibits the complex of CSNK1A1 + CTNNB1 by phosphorylation.
  Hydrogen peroxide inhibits KEAP1.
  Nitric oxide inhibits KEAP1.
  CTNNB1 activates TCF7 group (TCF7, TCF7L1, TCF7L2, LEF1).
  TCF7 group induces expression of MYC and CCND1.
  Hydroxyl radical inhibits KEAP1.
  NFE2L2 induces expression of HMOX1, NQO1, MGST3 group (MGST3, MGST1, MGST2, GSTO2, GSTO1, 112640700 [GST], 112640701 [GST], 112641747 [GST], 112641749 [GST], 112641750 [GST], 112641753 [GST], 112676928 [GST], 112676929 [GST], 112676930 [GST], 112676931 [GST], 112676932 [GST], 125752420 [GST], 112650671 [GSTP], 112653087 [GSTP], 112659403 [GSTP], 112659438 [GSTP], 112664896 [GSTP], 112675097 [GSTP], 112677108 [GSTP], 118353087 [GSTP]) and TXNRD3/TXNRD1/TXNRD2.
  HGF activates MET.
  MET activates GRB2 and GAB1.
  GAB1 activates PIK3CD group.
  AKT2/AKT3/AKT1 inhibits BAD by phosphorylation.
  The complex of ARID1B/ARID1A + ACTB/ACTG1/112653534 [ACTB_G1] + PHF10/DPF1/DPF3 + ACTL6A/ACTL6B + SMARCD2 group (SMARCD2, SMARCD3, SMARCD1, 112644238 [SMARCD]) + SMARCE1/112671041 [SMARCE1]/112673952 [SMARCE1] binds the complex of SMARCB1 + SMARCC1/SMARCC2 + SMARCA2/SMARCA4.
  The complex of SMARCB1 + SMARCC1/SMARCC2 + SMARCA2/SMARCA4 binds the complex of ARID2 + PBRM1 + SMARCE1/112671041 [SMARCE1]/112673952 [SMARCE1] + BRD7 + ACTB/ACTG1/112653534 [ACTB_G1] + ACTL6A/ACTL6B + SMARCD2 group + PHF10/DPF1/DPF3.

## Genes
  WNT2B (112663902): protein Wnt-2b [K00182]
  WNT2 (112670801): protein Wnt-2 isoform X2 [K00182]
  WNT3 (112652965): proto-oncogene Wnt-3 [K00312]
  WNT3A (112665303): protein Wnt-3a [K00312]
  NQO1 (112646559): NAD(P)H dehydrogenase [quinone] 1 isoform X2 [K00355; EC 1.6.5.2]
  WNT4 (112660019): protein Wnt-4 isoform X1 [K00408]
  WNT5A (112665934): protein Wnt-5a isoform X1 [K00444]
  WNT5B (112668992): protein Wnt-5b [K00444]
  WNT6 (112656503): protein Wnt-6 [K00445]
  HMOX1 (112668773): heme oxygenase 1 [K00510; EC 1.14.14.18]
  WNT7A (112660989): protein Wnt-7a isoform X1 [K00572]
  WNT7B (112666027): protein Wnt-7b isoform X5 [K00572]
  WNT8A (112650067): protein Wnt-8a isoform X1 [K00714]
  WNT8B (112672198): protein Wnt-8b [K00714]
  112640700: glutathione S-transferase Mu 3 isoform X2 [K00799; EC 2.5.1.18]
  112640701: glutathione S-transferase Mu 1 isoform X2 [K00799; EC 2.5.1.18]
  112641747: glutathione S-transferase-like isoform X1 [K00799; EC 2.5.1.18]
  112641749: glutathione S-transferase A3 isoform X1 [K00799; EC 2.5.1.18]
  112641750: glutathione S-transferase A4-like [K00799; EC 2.5.1.18]
  112641753: glutathione S-transferase A4 isoform X1 [K00799; EC 2.5.1.18]
  MGST3 (112643079): microsomal glutathione S-transferase 3 isoform X1 [K00799; EC 2.5.1.18]
  MGST1 (112665448): microsomal glutathione S-transferase 1 [K00799; EC 2.5.1.18]
  MGST2 (112669304): microsomal glutathione S-transferase 2 isoform X1 [K00799; EC 2.5.1.18]
  GSTO2 (112672289): glutathione S-transferase omega-2 isoform X1 [K00799; EC 2.5.1.18]
  GSTO1 (112672290): glutathione S-transferase omega-1 [K00799; EC 2.5.1.18]
  112676928: glutathione S-transferase theta-3-like [K00799; EC 2.5.1.18]
  112676929: glutathione S-transferase theta-1 isoform X2 [K00799; EC 2.5.1.18]
  112676930: glutathione S-transferase theta-4 isoform X2 [K00799; EC 2.5.1.18]
  112676931: glutathione S-transferase theta-1-like [K00799; EC 2.5.1.18]
  112676932: glutathione S-transferase theta-2B-like isoform X1 [K00799; EC 2.5.1.18]
  125752420: microsomal glutathione S-transferase 3 [K00799; EC 2.5.1.18]
  PIK3CD (112646871): phosphatidylinositol 4,5-bisphosphate 3-kinase catalytic subunit delta isoform isoform X5 [K00922; EC 2.7.1.153]
  PIK3CB (112661215): phosphatidylinositol 4,5-bisphosphate 3-kinase catalytic subunit beta isoform [K00922; EC 2.7.1.153]
  PIK3CA (112662621): phosphatidylinositol 4,5-bisphosphate 3-kinase catalytic subunit alpha isoform [K00922; EC 2.7.1.153]
  WNT9B (112652984): protein Wnt-9b [K01064]
  WNT9A (112665302): protein Wnt-9a [K01064]
  PTEN (112656209): phosphatidylinositol 3,4,5-trisphosphate 3-phosphatase and dual-specificity protein phosphatase PTEN isoform X3 [K01110; EC 3.1.3.16, 3.1.3.48, 3.1.3.67]
  PLCG1 (112673956): 1-phosphatidylinositol 4,5-bisphosphate phosphodiesterase gamma-1 isoform X3 [K01116; EC 3.1.4.11]
  WNT10A (112656502): protein Wnt-10a [K01357]
  WNT10B (112678278): protein Wnt-10b isoform X2 [K01357]
  WNT11 (112642157): protein Wnt-11 [K01384]
  WNT16 (112678075): protein Wnt-16 [K01558]
  APC (112653650): adenomatous polyposis coli protein isoform X1 [K02085]
  APC2 (112666189): adenomatous polyposis coli protein 2 isoform X3 [K02085]
  112654545: LOW QUALITY PROTEIN: cyclin-dependent kinase 4-like [K02089; EC 2.7.11.22]
  CDK4 (112677962): cyclin-dependent kinase 4 [K02089; EC 2.7.11.22]
  CDK6 (112674930): cyclin-dependent kinase 6 isoform X1 [K02091; EC 2.7.11.22]
  CTNNB1 (112668716): catenin beta-1 isoform X1 [K02105]
  AXIN1 (112640639): axin-1 isoform X2 [K02157]
  BAD (112659359): bcl2-associated agonist of cell death [K02158]
  BAX (112645177): apoptosis regulator BAX [K02159]
  FZD2 (112655297): frizzled-2 [K02235]
  FZD3 (112669675): frizzled-3 isoform X1 [K02329]
  DVL1 (112647012): segment polarity protein dishevelled homolog DVL-1 isoform X1 [K02353]
  DVL2 (112647486): segment polarity protein dishevelled homolog DVL-2 isoform X1 [K02353]
  DVL3 (112662657): segment polarity protein dishevelled homolog DVL-3 isoform X2 [K02353]
  FZD4 (112642049): frizzled-4 [K02354]
  FZD5 (112656460): frizzled-5 [K02375]
  FZD8 (112678994): frizzled-8 [K02375]
  FZD6 (112662097): frizzled-6 isoform X1 [K02376]
  FZD7 (112656639): frizzled-7 [K02432]
  FZD1 (112674955): frizzled-1 [K02432]
  TCF7 (112650538): transcription factor 7 isoform X3 [K02620]
  PIK3R3 (112642563): phosphatidylinositol 3-kinase regulatory subunit gamma isoform X1 [K02649]
  PIK3R1 (112660199): phosphatidylinositol 3-kinase regulatory subunit alpha isoform X1 [K02649]
  PIK3R2 (112666735): phosphatidylinositol 3-kinase regulatory subunit beta [K02649]
  PRKCA (112652873): protein kinase C alpha type isoform X1 [K02677; EC 2.7.11.13]
  HRAS (112663536): GTPase HRas isoform X1 [K02833]
  FZD9 (112646159): frizzled-9 [K02842]
  FZD10 (112676414): frizzled-10 [K02842]
  LRP5 (112659229): low-density lipoprotein receptor-related protein 5 isoform X1 [K03068]
  LRP6 (112665398): low-density lipoprotein receptor-related protein 6 isoform X1 [K03068]
  112672132: proto-oncogene FRAT1-like [K03069]
  GSK3B (112677588): glycogen synthase kinase-3 beta isoform X3 [K03083; EC 2.7.11.26]
  112672133: LOW QUALITY PROTEIN: GSK-3-binding protein FRAT2-like [K03096]
  SOS2 (112657995): son of sevenless homolog 2 isoform X1 [K03099]
  SOS1 (112664493): son of sevenless homolog 1 isoform X1 [K03099]
  WNT1 (112678279): proto-oncogene Wnt-1 isoform X1 [K03209]
  POLK (112653354): DNA polymerase kappa isoform X1 [K03511; EC 2.7.7.7]
  112661500: epidermal growth factor receptor isoform X1 [K04361; EC 2.7.10.1]
  GRB2 (112672798): growth factor receptor-bound protein 2 [K04364]
  BRAF (112650991): serine/threonine-protein kinase B-raf isoform X5 [K04365; EC 2.7.11.1]
  RAF1 (112661394): RAF proto-oncogene serine/threonine-protein kinase isoform X1 [K04366; EC 2.7.11.1]
  MAP2K1 (112675721): dual specificity mitogen-activated protein kinase kinase 1 [K04368; EC 2.7.12.2]
  MAP2K2 (112666294): dual specificity mitogen-activated protein kinase kinase 2 isoform X1 [K04369; EC 2.7.12.2]
  MAPK3 (112640050): mitogen-activated protein kinase 3 isoform X1 [K04371; EC 2.7.11.24]
  112669083: mitogen-activated protein kinase 3-like [K04371; EC 2.7.11.24]
  MAPK1 (112677029): mitogen-activated protein kinase 1 [K04371; EC 2.7.11.24]
  ELK1 (112673250): ETS domain-containing protein Elk-1 [K04375]
  MYC (112662261): myc proto-oncogene protein [K04377]
  AXIN2 (112652925): axin-2 isoform X1 [K04385]
  TGFBR2 (112668662): TGF-beta receptor type-2 isoform X2 [K04388; EC 2.7.11.30]
  GADD45A (112641088): growth arrest and DNA damage-inducible protein GADD45 alpha [K04402]
  GADD45G (112644859): growth arrest and DNA damage-inducible protein GADD45 gamma [K04402]
  GADD45B (112666236): growth arrest and DNA damage-inducible protein GADD45 beta [K04402]
  TP53 (112647438): cellular tumor antigen p53 [K04451]
  AKT2 (112645463): RAC-beta serine/threonine-protein kinase isoform X1 [K04456; EC 2.7.11.1]
  AKT3 (112648737): RAC-gamma serine/threonine-protein kinase isoform X1 [K04456; EC 2.7.11.1]
  AKT1 (112658031): RAC-alpha serine/threonine-protein kinase [K04456; EC 2.7.11.1]
  TCF7L1 (112664304): transcription factor 7-like 1 [K04490]
  TCF7L2 (112672346): transcription factor 7-like 2 isoform X1 [K04491]
  LEF1 (112671621): lymphoid enhancer-binding factor 1 isoform X1 [K04492]
  SMAD2 (112647773): mothers against decapentaplegic homolog 2 isoform X1 [K04500]
  SMAD4 (112644105): mothers against decapentaplegic homolog 4 isoform X1 [K04501]
  CCND1 (112663184): G1/S-specific cyclin-D1 [K04503]
  BCL2L1 (112673768): bcl-2-like protein 1 [K04570]
  TGFBR1 (112649823): TGF-beta receptor type-1 isoform X1 [K04674; EC 2.7.11.30]
  RPS6KB1 (112655510): ribosomal protein S6 kinase beta-1 isoform X1 [K04688; EC 2.7.11.1]
  RPS6KB2 (112659290): ribosomal protein S6 kinase beta-2 isoform X1 [K04688; EC 2.7.11.1]
  IGF1R (112653816): insulin-like growth factor 1 receptor isoform X1 [K05087; EC 2.7.10.1]
  MET (112670796): hepatocyte growth factor receptor isoform X3 [K05099; EC 2.7.10.1]
  HGF (112661349): hepatocyte growth factor isoform X1 [K05460]
  NFE2L2 (112668161): nuclear factor erythroid 2-related factor 2 isoform X1 [K05638]
  ACTB (112646354): actin, cytoplasmic 1 isoform X1 [K05692]
  112653534: actin, cytoplasmic 2-like [K05692]
  ACTG1 (112672928): actin, cytoplasmic 2 [K05692]
  PLCG2 (112646723): 1-phosphatidylinositol 4,5-bisphosphate phosphodiesterase gamma-2 [K05859; EC 3.1.4.11]
  SHC1 (112648956): SHC-transforming protein 1 isoform X1 [K06279]
  RB1 (112678896): retinoblastoma-associated protein isoform X2 [K06618]
  E2F3 (112657478): transcription factor E2F3 isoform X3 [K06620]
  CDKN1A (112641497): cyclin-dependent kinase inhibitor 1 [K06625]
  MTOR (112678102): serine/threonine-protein kinase mTOR [K07203; EC 2.7.11.1]
  KRAS (112665533): GTPase KRas isoform X1 [K07827]
  NRAS (112664166): GTPase NRas [K07828]
  TGFA (112674472): protransforming growth factor alpha [K08774]
  ARAF (112673245): serine/threonine-protein kinase A-Raf [K08845; EC 2.7.11.1]
  CSNK1A1 (112651839): casein kinase I isoform X3 [K08957; EC 2.7.11.1]
  E2F2 (112660192): transcription factor E2F2 [K09389]
  GAB1 (112669327): GRB2-associated-binding protein 1 isoform X1 [K09593]
  DDB2 (112663311): DNA damage-binding protein 2 isoform X2 [K10140]
  KEAP1 (112666502): kelch-like ECH-associated protein 1 [K10456]
  TERT (112662671): telomerase reverse transcriptase [K11126; EC 2.7.7.49]
  ACTL6A (112662848): actin-like protein 6A isoform X2 [K11340]
  SMARCA2 (112644776): probable global transcription activator SNF2L2 isoform X1 [K11647; EC 5.6.2.-]
  SMARCA4 (112666518): transcription activator BRG1 isoform X1 [K11647; EC 5.6.2.-]
  SMARCB1 (112676938): SWI/SNF-related matrix-associated actin-dependent regulator of chromatin subfamily B member 1 isoform X1 [K11648]
  SMARCC1 (112665715): SWI/SNF complex subunit SMARCC1 isoform X1 [K11649]
  SMARCC2 (112678020): SWI/SNF complex subunit SMARCC2 isoform X1 [K11649]
  112644238: SWI/SNF-related matrix-associated actin-dependent regulator of chromatin subfamily D member 2-like [K11650]
  SMARCD2 (112652914): SWI/SNF-related matrix-associated actin-dependent regulator of chromatin subfamily D member 2 isoform X1 [K11650]
  SMARCD3 (112663550): SWI/SNF-related matrix-associated actin-dependent regulator of chromatin subfamily D member 3 isoform X1 [K11650]
  SMARCD1 (112678315): SWI/SNF-related matrix-associated actin-dependent regulator of chromatin subfamily D member 1 isoform X1 [K11650]
  SMARCE1 (112654984): SWI/SNF-related matrix-associated actin-dependent regulator of chromatin subfamily E member 1 isoform X3 [K11651]
  112671041: SWI/SNF-related matrix-associated actin-dependent regulator of chromatin subfamily E member 1 [K11651]
  112673952: SWI/SNF-related matrix-associated actin-dependent regulator of chromatin subfamily E member 1-like [K11651]
  ACTL6B (112646229): actin-like protein 6B [K11652]
  ARID1B (112644345): AT-rich interactive domain-containing protein 1B isoform X4 [K11653]
  ARID1A (112660546): AT-rich interactive domain-containing protein 1A isoform X2 [K11653]
  BRD7 (112660529): bromodomain-containing protein 7 isoform X1 [K11723]
  PBRM1 (112665890): protein polybromo-1 isoform X1 [K11757]
  ARID2 (112678218): AT-rich interactive domain-containing protein 2 isoform X1 [K11765]
  TGFB1 (112645426): transforming growth factor beta-1 proprotein isoform X1 [K13375]
  TGFB2 (112643136): transforming growth factor beta-2 proprotein isoform X1 [K13376]
  TGFB3 (112657820): transforming growth factor beta-3 proprotein [K13377]
  IGF2 (112663224): insulin-like growth factor II isoform X2 [K13769]
  BAK1 (112641425): bcl-2 homologous antagonist/killer isoform X1 [K14021]
  SHC2 (112666141): SHC-transforming protein 2 isoform X3 [K17447]
  SHC3 (112644865): SHC-transforming protein 3 [K17448]
  SHC4 (112675960): SHC-transforming protein 4 isoform X1 [K17449]
  E2F1 (112673817): transcription factor E2F1 isoform X2 [K17454]
  PRKCB (112640230): protein kinase C beta type isoform X1 [K19662; EC 2.7.11.13]
  PRKCG (112645036): protein kinase C gamma type [K19663; EC 2.7.11.13]
  TXNRD3 (112660340): thioredoxin reductase 3 [K22182; EC 1.8.1.9]
  TXNRD1 (112669349): thioredoxin reductase 1, cytoplasmic isoform X1 [K22182; EC 1.8.1.9]
  TXNRD2 (112676969): thioredoxin reductase 2, mitochondrial isoform X1 [K22182; EC 1.8.1.9]
  PHF10 (112658273): PHD finger protein 10 isoform X1 [K22197]
  DPF1 (112645533): zinc finger protein neuro-d4 isoform X1 [K22198]
  DPF3 (112656875): zinc finger protein DPF3 isoform X4 [K22198]
  SMAD3 (112675712): mothers against decapentaplegic homolog 3 isoform X1 [K23605]
  112650671: glutathione S-transferase P-like [K23790; EC 2.5.1.18]
  112653087: glutathione S-transferase P-like [K23790; EC 2.5.1.18]
  112659403: glutathione S-transferase P-like [K23790; EC 2.5.1.18]
  112659438: glutathione S-transferase P isoform X1 [K23790; EC 2.5.1.18]
  112664896: glutathione S-transferase P-like [K23790; EC 2.5.1.18]
  112675097: glutathione S-transferase P-like [K23790; EC 2.5.1.18]
  112677108: glutathione S-transferase P-like [K23790; EC 2.5.1.18]
  118353087: glutathione S-transferase P-like [K23790; EC 2.5.1.18]
